filtered-Reactions.tbl (DriesClose/Validation-PaRMMoSaHN): pyrimidine deoxyribonucleosides degradation
Organism: an organism or community that the file does not name
12 reactions and 3 genes.

1. thymidine:phosphate deoxy-alpha-D-ribosyltransferase, EC 2.4.2.2, 2.4.2.4
   Phosphate + Thymidine <-> Thymine + deoxyribose-1-phosphate  (cytosol)
   Genes: EABAIN_07435

2. Deoxyguanosine:orthophosphate ribosyltransferase, EC 2.4.2.2, 2.4.2.4
   Phosphate + Deoxyguanosine <-> Guanine + deoxyribose-1-phosphate  (cytosol)
   Genes: EABAIN_05330 or EABAIN_07435

3. deoxyuridine:orthophosphate 2-deoxy-D-ribosyltransferase, EC 2.4.2.2, 2.4.2.4
   Phosphate + Deoxyuridine <-> Uracil + deoxyribose-1-phosphate  (cytosol)
   Genes: EABAIN_05330 or EABAIN_07435

4. Uridine:phosphate alpha-D-ribosyltransferase, EC 2.4.2.2, 2.4.2.3
   Phosphate + Uridine <-> Uracil + Ribose 1-phosphate  (cytosol)
   Genes: EABAIN_07435

5. Cytidine:orthophosphate alpha-D-ribosyltransferase, EC 2.4.2.3, 2.4.2.2
   Phosphate + Cytidine <-> Ribose 1-phosphate + Cytosine  (cytosol)
   Genes: EABAIN_07435

6. Deoxyinosine:orthophosphate ribosyltransferase, EC 2.4.2.2, 2.4.2.4
   Phosphate + Deoxyinosine <-> HYXN + deoxyribose-1-phosphate  (cytosol)
   Genes: EABAIN_05330 or EABAIN_07435

7. 5-fluorodeoxyuridine:phosphate deoxy-alpha-D-ribosyltransferase, EC 2.4.2.2, 2.4.2.4
   deoxyribose-1-phosphate + 5-FU <-> Phosphate + Floxuridine  (cytosol)
   Genes: EABAIN_07435

8. Cytidine aminohydrolase, EC 3.5.4.5, 3.5.4.14
   H2O + H+ + Cytidine -> NH3 + Uridine  (cytosol)
   Genes: EABAIN_07420

9. Pyrimidine-nucleoside:orthophosphate alpha-D-ribosyltransferase, EC 2.4.2.3, 2.4.2.2
   Phosphate + N-D-Ribosylpyrimidine -> H+ + Ribose 1-phosphate + Pyrimidine  (cytosol)
   Genes: EABAIN_07435

10. Deoxycytidine aminohydrolase, EC 3.5.4.5, 3.5.4.14
   H2O + H+ + Deoxycytidine -> NH3 + Deoxyuridine  (cytosol)
   Genes: EABAIN_07420

11. 5'-deoxy-5-fluorocytidine aminohydrolase, EC 3.5.4.5, 3.5.4.14
   H2O + H+ + 5'-Deoxy-5-fluorocytidine -> NH3 + Doxifluridine  (cytosol)
   Genes: EABAIN_07420

12. 5'-deoxy-5-fluorouridine:phosphate deoxy-alpha-D-ribosyltransferase, EC 2.4.2.2, 2.4.2.4
   Phosphate + Doxifluridine <-> 5-FU + 5-Deoxyribose-1-phosphate  (cytosol)
   Genes: EABAIN_07435